Rpom_0 (C-CoMP-STC/rpom-fba): diphenyl ethers degradation
Organism: an organism or community that the file does not name
4 reactions and 4 genes.
The model file names no subsystems; reactions are grouped by the subsystem or pathway that their identifiers have in BiGG, VMH, KEGG or MetaCyc, so a group may be only a fragment of its pathway.

reaction | equation | compartment | EC | gene rule | PMID
RXN-17339 | diphenyl ether + NADPH + oxygen + H+ -> (1S,2S)-3-phenoxycyclohexa-3,5-diene-1,2-diol + NADP+ | cytosol | 1.14.12.18 | x(706) | -
RXN-17340 | (1S,2S)-3-phenoxycyclohexa-3,5-diene-1,2-diol + NAD+ -> diphenyl ether 2,3-diol + NADH + H+ | cytosol | 1.3.1.56 | x(1180) | -
RXN-17343 | diphenyl ether 2,3-diol + oxygen -> (2Z,4E)-2-hydroxy-6-oxo-6-phenoxyhexa-2,4-dienoate + H+ | cytosol | 1.13.11.39 | x(463) | -
RXN-17338 | (2Z,4E)-2-hydroxy-6-oxo-6-phenoxyhexa-2,4-dienoate -> 2-pyrone-6-carboxylate + phenol | cytosol | - | - | -